784.27 (emmamglass/PATHGENN): Phenylalanine metabolism
Organism: Orientia tsutsugamushi
4 reactions and 4 genes.
The model file names no subsystems; reactions are grouped by the subsystem or pathway that their identifiers have in BiGG, VMH, KEGG or MetaCyc, so a group may be only a fragment of its pathway.
Gene identifiers with a prefix, such as lagg:B0E33_10030, appear to be sequence matches in KEGG and can belong to other species.

- 2-Phenylacetamide + H2O + H+ <=> PACT + NH3 in the cytosol. 2-phenylacetamide amidohydrolase (EC 3.5.1.4), encoded by lagg:B0E33_10030.
- ATP + CoA + PACT => Phenylacetyl-CoA + PPi + AMP + 2 H+ in the cytosol. Phenylacetate-Coa Ligase (EC 6.2.1.30), encoded by dba:Dbac_1405.
- L-Glutamate + Phenylpyruvate <=> 2-Oxoglutarate + L-Phenylalanine in the cytosol. Phenylalanine Transaminase (EC 2.6.1.1, 2.6.1.5, 2.6.1.57), encoded by ott:OTT_1170.
- Phenethylamine + H2O + O2 => alpha-Tolualdehyde + NH3 + H2O2 in the cytosol. Aminephen-Rxn.P (EC 1.4.3.21, 1.4.3.4, 1.4.3.6), encoded by halc:EY643_07630.

Genes: lagg:B0E33_10030, dba:Dbac_1405, ott:OTT_1170, halc:EY643_07630